# Glycine, serine and threonine metabolism - Commensalibacter melissae AMU001
KEGG pathway coq00260
Organism: Commensalibacter melissae AMU001 (Prokaryotes > Bacteria > Alphaproteobacteria > Commensalibacter)
Derived from the reference map by orthology, which does not show that the pathway is active here.
Class: Metabolism > Amino acid metabolism

Threonine biosynthesis, aspartate => homoserine => threonine (module M00018, complete in this genome)
(1) L-Aspartate => 4-Phospho-L-aspartate. ATP + L-Aspartate <=> ADP + 4-Phospho-L-aspartate (R00480, EC 2.7.2.4). Catalysed by aspartate kinase: D9V35_00770.
(2) 4-Phospho-L-aspartate => L-Aspartate 4-semialdehyde. L-Aspartate 4-semialdehyde + Orthophosphate + NADP+ <=> 4-Phospho-L-aspartate + NADPH + H+ (R02291, EC 1.2.1.11). Catalysed by aspartate-semialdehyde dehydrogenase: D9V35_08310.
(3) L-Aspartate 4-semialdehyde <=> L-Homoserine. L-Homoserine + NAD+ <=> L-Aspartate 4-semialdehyde + NADH + H+ (R01773, EC 1.1.1.3). Catalysed by homoserine dehydrogenase: D9V35_00920. Alternatively: L-Homoserine + NADP+ <=> L-Aspartate 4-semialdehyde + NADPH + H+ (R01775, EC 1.1.1.3). Catalysed by homoserine dehydrogenase: D9V35_00920.
(4) L-Homoserine => O-Phospho-L-homoserine. ATP + L-Homoserine <=> ADP + O-Phospho-L-homoserine (R01771, EC 2.7.1.39). Catalysed by homoserine kinase type II: D9V35_07135.
(5) O-Phospho-L-homoserine => L-Threonine. O-Phospho-L-homoserine + H2O <=> L-Threonine + Orthophosphate (R01466, EC 4.2.3.1). Catalysed by threonine synthase: D9V35_05930.

Serine biosynthesis, glycerate-3P => serine (module M00020, complete in this genome)
(1) 3-Phospho-D-glycerate <=> 3-Phosphonooxypyruvate. 3-Phospho-D-glycerate + NAD+ <=> 3-Phosphonooxypyruvate + NADH + H+ (R01513, EC 1.1.1.95). Catalysed by D-3-phosphoglycerate dehydrogenase / 2-oxoglutarate reductase: D9V35_04745.
(2) 3-Phosphonooxypyruvate <=> O-Phospho-L-serine. O-Phospho-L-serine + 2-Oxoglutarate <=> 3-Phosphonooxypyruvate + L-Glutamate (R04173, EC 2.6.1.52). Catalysed by phosphoserine aminotransferase: D9V35_01415.
(3) O-Phospho-L-serine => L-Serine. O-Phospho-L-serine + H2O <=> L-Serine + Orthophosphate (R00582, EC 3.1.3.3). Catalysed by phosphoserine phosphatase: serB (D9V35_03685).

Further reactions
  Glycine <=> L-Serine. 5,10-Methylenetetrahydrofolate + Glycine + H2O <=> Tetrahydrofolate + L-Serine (R00945, EC 2.1.2.1). Catalysed by glycine hydroxymethyltransferase: D9V35_04390.
  L-Serine => Pyruvate. L-Serine <=> Pyruvate + Ammonia (R00220, EC 4.3.1.19). Catalysed by threonine dehydratase: D9V35_06790.
  Dihydrolipoylprotein => Lipoylprotein. Dihydrolipoylprotein + NAD+ <=> Lipoylprotein + NADH + H+ (R03815, EC 1.8.1.4). Catalysed by dihydrolipoyl dehydrogenase: D9V35_08290.
  L-2,4-Diaminobutanoate => 1,3-Diaminopropane. L-2,4-Diaminobutanoate <=> 1,3-Diaminopropane + CO2 (R07650, EC 4.1.1.86). Catalysed by L-2,4-diaminobutyrate decarboxylase: D9V35_03545.
  Glycine => 5-Aminolevulinate. Succinyl-CoA + Glycine <=> 5-Aminolevulinate + CoA + CO2 (R00830, EC 2.3.1.37). Catalysed by 5-aminolevulinate synthase: hemA (D9V35_07530).
  L-Allothreonine => L-2-Amino-3-oxobutanoic acid. L-Allothreonine + NADP+ <=> L-2-Amino-3-oxobutanoic acid + NADPH + H+ (R10851, EC 1.1.1.381). Catalysed by 3-hydroxy acid dehydrogenase / malonic semialdehyde reductase: D9V35_02960.
  L-Threonine => 2-Oxobutanoate. L-Threonine <=> 2-Oxobutanoate + Ammonia (R00996, EC 4.3.1.19). Catalysed by threonine dehydratase: D9V35_06790.
  L-Serine => Phosphatidylserine. CDP-diacylglycerol + L-Serine <=> CMP + Phosphatidylserine (R01800, EC 2.7.8.8). Catalysed by CDP-diacylglycerol---serine O-phosphatidyltransferase: pssA (D9V35_06645).
  L-Serine => L-Tryptophan. L-Serine + Indoleglycerol phosphate <=> L-Tryptophan + D-Glyceraldehyde 3-phosphate + H2O (R02722, EC 4.2.1.20). Catalysed by tryptophan synthase alpha chain: D9V35_08765; tryptophan synthase beta chain: trpB (D9V35_08760).
  2-Phospho-D-glycerate <=> 3-Phospho-D-glycerate (R01518, EC 5.4.2.12). Catalysed by 2,3-bisphosphoglycerate-independent phosphoglycerate mutase: D9V35_06805.

Modules complete in this genome
  Serine biosynthesis, glycerate-3P => serine (M00020)
  Threonine biosynthesis, aspartate => homoserine => threonine (M00018)
